Gut microbiome atlas model msp_1567: Reactions with no subsystem (part 1 of 2)
Organism: Clostridium disporicum (metagenomic species pangenome msp_1567)
271 reactions.

reaction | equation | compartment | EC | gene rule | PMID
rxn00031: Raffinose:raffinose alpha-D-galactosyltransferase | 2 Melitose <-> Sucrose + 1F-alpha-D-Galactosylraffinose | cytosol | 2.4.1.166 | - | -
rxn00066: NADH:hydrogen-peroxide oxidoreductase | NADH + H2O2 + H+ -> 2 H2O + NAD | cytosol | 1.11.1.1 | - | -
rxn00067: CoA:NAD+ oxidoreductase | NADH + H+ + CoA-disulfide -> NAD + 2 CoA | cytosol | 1.8.1.14 | - | -
rxn00106: Triphosphate phosphohydrolase | Phosphate + PPi -> H2O + Triphosphate | cytosol | 3.6.1.25, 3.6.1.1 | - | -
rxn10052: adenylate kinase (Inorganic triphosphate) | AMP + H+ + Triphosphate <-> ADP + PPi | cytosol | 2.7.4.3 | - | -
rxn00137: Adenosine 3',5'-bisphosphate 3'(2')-phosphohydrolase | H2O + Adenosine 3-5-bisphosphate -> Phosphate + AMP + H+ | cytosol | 3.1.3.7 | - | -
rxn00142: S-Adenosyl-L-homocysteine aminohydrolase | NH3 + S-Inosyl-L-homocysteine -> H2O + S-Adenosyl-homocysteine + H+ | cytosol | 3.5.4.28 | - | -
rxn02776: S-Adenosyl-L-methionine:uroporphyrin-III C-methyltransferase | 2 S-Adenosyl-L-methionine + 2 H+ + Uroporphyrin III <-> 2 S-Adenosyl-homocysteine + Sirohydrochlorin | cytosol | 2.1.1.107 | - | -
rxn09557: uroporphyrinogen methyltransferase | 2 S-Adenosyl-L-methionine + UroporphyrinogenIII <-> 2 S-Adenosyl-homocysteine + 4 H+ + Sirohydrochlorin | cytosol | 2.1.1.107 | - | -
rxn12221: sirohydrochlorin ferrochelatase | Fe2+ + Sirohydrochlorin <-> 2 H+ + Siroheme | cytosol | - | - | -
Biomass_Bacteria | 54.613 H2O + 59.98 ATP + 0.001787 NAD + 4.5e-05 NADH + 0.000335 NADPH + 0.000112 NADP + 0.000168 CoA + 0.01128 NH3 + 0.000223 FAD + 0.000223 Pyridoxal phosphate + 0.000223 S-Adenosyl-L-methionine + 0.000279 Acetyl-CoA + 0.2557 L-Glutamate + 0.000223 Heme + 0.003008 Mn2+ + 0.5953 Glycine + 0.003008 Zn2+ + 0.4991 L-Alanine + 0.2091 GTP + 0.3334 L-Lysine + 0.2342 L-Aspartate + 0.000223 GSH + 0.00376 Sulfate + 0.2874 L-Arginine + 0.1298 CTP + 0.2557 L-Glutamine + 0.2097 L-Serine + 0.000223 TPP + 0.003008 Cu2+ + 0.1493 L-Methionine + 0.1401 UTP + 0.004512 Ca2+ + 0.05523 L-Tryptophan + 0.18 L-Phenylalanine + 0.134 L-Tyrosine + 3.1e-05 Malonyl-CoA + 9.8e-05 Succinyl-CoA + 0.08899 L-Cysteine + 0.000223 Tetrahydrofolate + 0.004512 Cl- + 0.4378 L-Leucine + 0.02481 dATP + 0.03327 Putrescine + 0.0921 L-Histidine + 0.000223 5-10-Methylenetetrahydrofolate + 0.2148 L-Proline + 0.2342 L-Asparagine + 0.003008 Co2+ + 0.4119 L-Valine + 0.2465 L-Threonine + 0.000223 10-Formyltetrahydrofolate + 0.000223 Chorismate + 0.000223 Riboflavin + 0.02561 dGTP + 0.007519 Mg + 0.006744 Spermidine + 0.2823 L-Isoleucine + 0.000223 5-Methyltetrahydrofolate + 0.02561 dCTP + 0.02481 TTP + 0.000223 Siroheme + 5.5e-05 Bactoprenyl diphosphate + 0.006767 Fe2+ + 0.006767 fe3 + 0.001345 two linked disacharide tripeptide murein units (uncrosslinked, middle of chain) + 0.000605 two disacharide linked murein units, tripeptide crosslinked tetrapeptide (A2pm->D-ala) (middle of chain) + 0.005381 two linked disacharide tetrapeptide murein units (uncrosslinked, middle of chain) + 0.005448 two disacharide linked murein units, tetrapeptide corsslinked tetrapeptide (A2pm->D-ala) (middle of chain) + 0.000673 three disacharide linked murein units (tetrapeptide crosslinked tetrapeptide (A2pm->D-ala) & tetrapeptide corsslinked tetrapeptide (A2pm->D-ala)) (middle of chain) -> 59.81 ADP + 58.8062 Phosphate + 0.7498 PPi + 59.81 H+ + Biomass | cytosol | - | - | -
rxn00547: ATP:D-fructose 6-phosphotransferase | ATP + D-Fructose -> ADP + D-fructose-6-phosphate | cytosol | 2.7.1.1, 2.7.1.4 | - | -
rxn00551: Pyrophosphate:D-fructose-6-phosphate 1-phosphotransferase | PPi + D-fructose-6-phosphate -> Phosphate + H+ + D-fructose-1,6-bisphosphate | cytosol | 2.7.1.90 | - | -
rxn00554: CTP:D-fructose-6-phosphate 1-phosphotransferase | CTP + D-fructose-6-phosphate -> CDP + D-fructose-1,6-bisphosphate | cytosol | 2.7.1.11 | - | -
rxn00411: CTP:pyruvate O2-phosphotransferase | Phosphoenolpyruvate + CDP -> Pyruvate + CTP | cytosol | 2.7.1.40 | - | -
rxn00950: Cystathionine L-homocysteine-lyase (deaminating) | H2O + Cystathionine <-> NH3 + Pyruvate + Homocysteine | cytosol | 4.4.1.8 | - | -
rxn06200: Phosphoenolpyruvate:protein-L-histidine N-pros-phosphotransferase | Pyruvate + H+ + Protein N-pros-phosphohistidine -> Phosphoenolpyruvate + Protein histidine | cytosol | 2.7.3.9 | - | -
rxn00460: UTP:pyruvate O2-phosphotransferase | UDP + Phosphoenolpyruvate -> Pyruvate + UTP | cytosol | 2.7.1.40 | - | -
rxn10951: PDH2 | CoA + Pyruvate + FMN + H+ -> CO2 + Acetyl-CoA + FMNH2 | cytosol | 1.2.7.1 | - | -
rxn01133: Acetyl-CoA:maltose O-acetyltransferase | Acetyl-CoA + Maltose -> CoA + Acetyl-maltose | cytosol | 2.3.1.79 | - | -
rxn06190: Acyl-CoA:beta-D-galactoside 6-acetyltransferase | Acetyl-CoA + beta-D-Galactoside -> CoA + 6-Acetyl-beta-D-galactoside | cytosol | 2.3.1.18 | - | -
rxn08607: D-glucose O-acetyltransferase | Acetyl-CoA + D-Glucose -> CoA + 6-Acetyl-D-glucose | cytosol | 2.3.1.79 | - | -
rxn11007: TMDSf | 5-10-Methylenetetrahydrofolate + dUMP + FMNH2 <-> FMN + Tetrahydrofolate + dTMP | cytosol | 2.1.1.45 | - | -
rxn90004 | Pyruvate + dCTP <-> Phosphoenolpyruvate + dCDP | cytosol | 2.7.1.40 | - | -
rxn00517: ITP:pyruvate O2-phosphotransferase | Phosphoenolpyruvate + IDP -> Pyruvate + ITP | cytosol | 2.7.1.40 | - | -
rxn90005 | Pyruvate + TTP <-> Phosphoenolpyruvate + dTDP | cytosol | 2.7.1.40 | - | -
rxn00557: ITP:D-fructose-6-phosphate 1-phosphotransferase | ITP + D-fructose-6-phosphate -> IDP + D-fructose-1,6-bisphosphate | cytosol | 2.7.1.11 | - | -
rxn08067: adentylate kinase (ITP) | AMP + ITP <-> ADP + IDP | cytosol | 2.7.4.3 | - | -
rxn01348: ITP:Sedoheptulose 7-phosphate 1-phosphotransferase | ITP + Sedoheptulose7-phosphate -> IDP + Sedoheptulose 1,7-bisphosphate | cytosol | 2.7.1.11 | - | -
rxn00556: UTP:D-fructose-6-phosphate 1-phosphotransferase | UTP + D-fructose-6-phosphate -> UDP + D-fructose-1,6-bisphosphate | cytosol | 2.7.1.11 | - | -
rxn01347: UTP:Sedoheptulose 7-phosphate 1-phosphotransferase | UTP + Sedoheptulose7-phosphate -> UDP + Sedoheptulose 1,7-bisphosphate | cytosol | 2.7.1.11 | - | -
rxn09486: UDP-N-acetylglucosamine diphosphorylase | UTP + N-Acetyl-D-glucosamine1-phosphate <-> PPi + UDP-N-acetyl-D-galactosamine | cytosol | 2.7.7.23 | - | -
rxn01346: CTP:Sedoheptulose 7-phosphate 1-phosphotransferase | CTP + Sedoheptulose7-phosphate -> CDP + Sedoheptulose 1,7-bisphosphate | cytosol | 2.7.1.11 | - | -
rxn09237: ribonucleoside-triphosphate reductase (CTP) (flavodoxin) | CTP + flavodoxin (reduced) <-> H2O + dCTP + flavodoxin (oxidized) | cytosol | - | - | -
rxn08519: flavodoxin reductase (NADPH) | NADPH + H+ + flavodoxin (oxidized) <-> NADP + flavodoxin (reduced) | cytosol | 1.18.1.2 | - | -
rxn09235: ribonucleoside-triphosphate reductase (ATP) (flavodoxin) | ATP + flavodoxin (reduced) <-> H2O + dATP + flavodoxin (oxidized) | cytosol | - | - | -
rxn10003: phosphopantothenate-cysteine ligase | CTP + L-Cysteine + 4-phosphopantothenate -> Phosphate + H+ + CDP + (R)-4'-Phosphopantothenoyl-L-cysteine | cytosol | 6.3.2.5 | - | -
rxn00622: Glycerophosphodiester glycerophosphohydrolase | H2O + Glycerophosphodiester -> Alcohol + Glycerol-3-phosphate | cytosol | 3.1.4.46 | - | -
rxn09108: Phosphatidylglycerol synthase (n-C12:0) | Glycerol-3-phosphate + CDP-1,2-didodecanoylglycerol <-> CMP + Phosphatidylglycerophosphate didodecanoyl | cytosol | 2.7.8.5 | - | -
rxn09109: Phosphatidylglycerol synthase (n-C14:0) | Glycerol-3-phosphate + CDP-1,2-ditetradecanoylglycerol <-> CMP + Phosphatidylglycerophosphate ditetradecanoyl | cytosol | 2.7.8.5 | - | -
rxn09110: Phosphatidylglycerol synthase (n-C14:1) | Glycerol-3-phosphate + CDP-1,2-ditetradec-7-enoylglycerol <-> CMP + Phosphatidylglycerophosphate ditetradec-7-enoyl | cytosol | 2.7.8.5 | - | -
rxn09111: Phosphatidylglycerol synthase (n-C16:0) | Glycerol-3-phosphate + CDP-1,2-dihexadecanoylglycerol -> CMP + Phosphatidylglycerophosphate dihexadecanoyl | cytosol | 2.7.8.5 | - | -
rxn09112: Phosphatidylglycerol synthase (n-C16:1) | Glycerol-3-phosphate + CDP-1,2-dihexadec-9-enoylglycerol <-> CMP + Phosphatidylglycerophosphate dihexadec-9-enoyl | cytosol | 2.7.8.5 | - | -
rxn09113: Phosphatidylglycerol synthase (n-C18:0) | Glycerol-3-phosphate + CDP-1,2-dioctadecanoylglycerol <-> CMP + Phosphatidylglycerophosphate dioctadecanoyl | cytosol | 2.7.8.5 | - | -
rxn09114: Phosphatidylglycerol synthase (n-C18:1) | Glycerol-3-phosphate + CDP-1,2-dioctadec-11-enoylglycerol <-> CMP + Phosphatidylglycerophosphate dioctadec-11-enoyl | cytosol | 2.7.8.5 | - | -
rxn10259: isoheptadecanoyl-CDPdiacylglycerol:sn-glycerol-3-phosphate 3-phosphatidyltransferase | Glycerol-3-phosphate + CDP-1,2-diisoheptadecanoylglycerol -> CMP + Diisoheptadecanoylphosphatidylglycerophosphate | cytosol | 2.7.8.5 | - | -
rxn10260: anteisoheptadecanoyl-CDPdiacylglycerol:sn-glycerol-3-phosphate 3-phosphatidyltransferase | Glycerol-3-phosphate + CDP-1,2-dianteisoheptadecanoylglycerol -> CMP + Dianteisoheptadecanoylphosphatidylglycerophosphate | cytosol | 2.7.8.5 | - | -
rxn10261: isotetradecanoyl-CDPdiacylglycerol:sn-glycerol-3-phosphate 3-phosphatidyltransferase | Glycerol-3-phosphate + CDP-1,2-diisotetradecanoylglycerol -> CMP + Diisotetradecanoylphosphatidylglycerophosphate | cytosol | 2.7.8.5 | - | -
rxn10262: isopentadecanoyl-CDPdiacylglycerol:sn-glycerol-3-phosphate 3-phosphatidyltransferase | Glycerol-3-phosphate + CDP-1,2-diisopentadecanoylglycerol -> CMP + Diisopentadecanoylphosphatidylglycerophosphate | cytosol | 2.7.8.5 | - | -
rxn10263: anteisopentadecanoyl-CDPdiacylglycerol:sn-glycerol-3-phosphate 3-phosphatidyltransferase | Glycerol-3-phosphate + CDP-1,2-dianteisopentadecanoylglycerol -> CMP + Dianteisopentadecanoylphosphatidylglycerophosphate | cytosol | 2.7.8.5 | - | -
rxn10264: isohexadecanoyl-CDPdiacylglycerol:sn-glycerol-3-phosphate 3-phosphatidyltransferase | Glycerol-3-phosphate + CDP-1,2-diisohexadecanoylglycerol -> CMP + Diisohexadecanoylphosphatidylglycerophosphate | cytosol | 2.7.8.5 | - | -
rxn00889: sn-Glycero-3-phospho-1-inositol glycerophosphohydrolase | H2O + sn-glycero-3-Phospho-1-inositol -> Glycerol-3-phosphate + L-Inositol | cytosol | 3.1.4.44, 3.1.4.46 | - | -
rxn00955: S-(5-deoxy-D-ribos-5-yl)-L-homocysteine homocysteine-lyase | H2O + S-Ribosylhomocysteine -> D-Ribose + Homocysteine | cytosol | 4.4.1.21 | - | -
rxn01049: ATP:cellobiose 6-phosphotransferase | ATP + CELB -> ADP + cellobiose 6-phoshate | cytosol | 2.7.1.85 | - | -
rxn00608: 6-Phospho-beta-D-glucosyl-(1,4)-D-gluxose glucohydrolase | H2O + cellobiose 6-phoshate -> D-Glucose + D-glucose-6-phosphate | cytosol | 3.2.1.86 | - | -
rxn09502: Glucokinase | ATP + D-Glucose -> ADP + beta-D-Glucose 6-phosphate | cytosol | 2.7.1.2 | - | -
rxn01228: Lactose 6-phosphate galactohydrolase | H2O + Lactose-6-phosphate -> Phosphate + H+ + LACT | cytosol | 3.2.1.23 | - | -
rxn00816: Lactose galactohydrolase | H2O + LACT -> D-Glucose + Galactose | cytosol | 3.2.1.108, 3.2.1.23 | - | -
rxn01259: Isomaltose 6-alpha-D-glucanohydrolase | H2O + Brachiose -> 2 D-Glucose | cytosol | 3.2.1.10 | - | -
rxn01684: Purine nucleoside:orthophosphate ribosyltransferase | Phosphate + H+ + Nebularine <-> Purine + Ribose 1-phosphate | cytosol | 2.4.2.1 | - | -
rxn01982: 2-Acyl-sn-glycero-3-phosphocholine acylhydrolase | H2O + 3-Lysolecithin -> Carboxylic acid + H+ + Glycerophosphocholine | cytosol | 3.1.1.5 | - | -
rxn02079: scytalone:NADP+ delta5-oxidoreductase | NADP + Scytalone -> NADPH + H+ + 1,3,6,8-Naphthalenetetrol | cytosol | 1.1.1.252 | - | -
rxn02195: 3'-Ribonucleotide phosphohydrolase | H2O + 3'-Ribonucleotide -> Phosphate + H+ + Ribonucleoside | cytosol | 3.1.3.6 | - | -
rxn02381: Vermelone:NADP+ delta5-oxidoreductase | NADP + Vermelone -> NADPH + H+ + 1,3,8-Naphthalenertriol | cytosol | 1.1.1.252 | - | -
rxn02454: Nucleoside-2',3'-cyclic-phosphate 3'-nucleotidohydrolase | H2O + 2',3'-Cyclic nucleotide -> Nucleoside 3'-phosphate | cytosol | 3.1.4.16 | - | -
rxn02581: Galactosylglycerol galactohydrolase | H2O + Galactosylglycerol -> Glycerol + Galactose | cytosol | 3.2.1.23 | - | -
rxn00769: Glycerol hydro-lyase | Glycerol -> H2O + Lactaldehyde | cytosol | 4.2.1.30 | - | -
rxn02822: Digalactosylceramide galactohydrolase | H2O + Digalactosylceramide -> Galactose + Cerebroside | cytosol | 3.2.1.22 | - | -
rxn02875: N-Acetylmuramoyl-Ala amidohydrolase | H2O + N-Acetylmuramoyl-Ala <-> L-Alanine + N-Acetyl-D-muramoate | cytosol | 3.5.1.28 | - | -
rxn14346: N-Acetylmuramoyl-Ala amidohydrolase | H2O + N-Acetylmuramoyl-Ala <-> L-Alanine + N-Acetylmuramate | cytosol | 3.5.1.28 | - | -
rxn02990: (S)-4-Amino-5-oxopentanoate:NADP+ 5-oxidoreductase | NADP + Phosphate + L-Glutamate1-semialdehyde <-> NADPH + L-Glutamyl 1-phosphate | cytosol | 1.2.1.41 | - | -
rxn03102: 1-(1-Alkenyl)-sn-glycero-3-phosphocholine acylhydrolase | H2O + 1-Alkenylglycerophosphocholine -> H+ + Glycerophosphocholine + Alkenate | cytosol | 3.1.1.5 | - | -
rxn03264: ATP:L-methione S-adenosyltransferase | H2O + ATP + Selenomethionine <-> Phosphate + PPi + Se-Adenosylselenomethionine | cytosol | 2.5.1.6 | - | -
rxn03282 | NAD + 5beta-Cholestane-3alpha,7alpha,26-triol <-> NADH + H+ + 3alpha,7alpha-Dihydroxy-5beta-cholestan-26-al | cytosol | 1.1.1.1 | - | -
rxn03387: Bilirubin beta-diglucuronide glucuronosohydrolase | 2 H2O + 4 H+ + Bilirubin-bisglucuronoside -> 2 Glucuronate + D-Urobilinogen | cytosol | 3.2.1.31 | - | -
rxn11641: Bilirubin beta-diglucuronide glucuronosohydrolase | 2 H2O + 6 H+ + Bilirubin-bisglucuronoside + Donor <-> 2 Glucuronate + D-Urobilinogen + Oxidized donor | cytosol | 1.-.-.-, 3.2.1.31 | - | -
rxn03405: UDP-N-acetylglucosamine-N-acetylmuramyl-(pentapeptide)pyrophosphoryl-undecaprenol N-acetylglucosamine transferase | UDP-N-acetylglucosamine + N-acetylmuramoyl-L-alanyl-D-glutamyl-L-lysyl-D-alanyl-D-alanine-diphosphoundecaprenol <-> UDP + Undecaprenyl-diphospho-N-acetylmuramoyl-(N-acetylglucosamine)-L-alanyl-D-glutamyl-L-lysyl-D-alanyl-D-alanine | cytosol | 2.4.1.227 | - | -
rxn03406: Undecaprenyl-diphospho-N-acetylmuramoyl-(N-acetylglucosamine)- | ATP + NH3 + Undecaprenyl-diphospho-N-acetylmuramoyl-(N-acetylglucosamine)-L-alanyl-D-glutamyl-L-lysyl-D-alanyl-D-alanine -> ADP + Phosphate + H+ + Undecaprenyl-diphospho-N-acetylmuramoyl-(N-acetylglucosamine)-L-alanyl-D-glutaminyl-L-lysyl-D-alanyl-D-alanine | cytosol | 6.3.1.2 | - | -
rxn03409: Undecaprenyl-diphospho-N-acetylmuramoyl-(N-acetylglucosamine)- | ATP + NH3 + Undecaprenyl-diphospho-N-acetylmuramoyl--N-acetylglucosamine-L-ala-D-glu-meso-2-6-diaminopimeloyl-D-ala-D-ala -> ADP + Phosphate + H+ + Undecaprenyl-diphospho-N-acetylmuramoyl-(N-acetylglucosamine)-L-alanyl-D-glutaminyl-meso-2,6-diaminopimeloyl-D-alanyl-D-alanine | cytosol | 6.3.1.2 | - | -
rxn03462: Gal-beta1->3GalNAc-beta1->4Gal-beta1->4Glc-beta1->1'Cer | H2O + GA1 -> Galactose + GA2 | cytosol | 3.2.1.23 | - | -
rxn03548 | trans-3-Chloro-2-propene-1-ol -> 2 H+ + 3-Chloroallyl aldehyde | cytosol | 1.1.1.1 | - | -
rxn03549 | cis-3-Chloro-2-propene-1-ol -> 2 H+ + 3-Chloroallyl aldehyde | cytosol | 1.1.1.1 | - | -
rxn03891: trans-hexaprenyltranstransferase | Isopentenyldiphosphate + all-trans-Hexaprenyl diphosphate -> PPi + all-trans-Heptaprenyl diphosphate | cytosol | 2.5.1.30 | - | -
rxn03990: nitric oxide, NAD(P)H2:oxygen oxidoreductase | NADH + 2 O2 + 2 NO -> NAD + H+ + 2 Nitrate | cytosol | 1.14.12.17 | - | -
rxn14173: Nitrite:(acceptor) oxidoreductase | 2 H+ + 2 Cytochrome c2+ + Nitrate -> H2O + Nitrite + 2 Cytochrome c3+ | cytosol | 1.7.99.4 | - | -
rxn03991: nitric oxide, NADPH2:oxygen oxidoreductase | NADPH + 2 O2 + 2 NO -> NADP + H+ + 2 Nitrate | cytosol | 1.14.12.17 | - | -
rxn04676: D-xylulose-5-phosphate:thiamin diphosphate | TPP + D-Xylulose5-phosphate <-> Glyceraldehyde3-phosphate + 2-(1,2-Dihydroxyethyl)-TPP | cytosol | 2.2.1.1, 2.2.1.3 | - | -
rxn04678: D-Sedoheptulose-7-phosphate:thiamin diphosphate | TPP + Sedoheptulose7-phosphate <-> ribose-5-phosphate + 2-(1,2-Dihydroxyethyl)-TPP | cytosol | 2.2.1.1 | - | -
rxn04943: L-iditol:NAD+ 2-oxidoreductase | NADH + H+ + L-Sorbose -> NAD + L-Iditol | cytosol | 1.1.1.14 | - | -
rxn04960: CoA:NADP+ oxidoreductase | NADPH + H+ + CoA-disulfide -> NADP + 2 CoA | cytosol | 1.8.1.14 | - | -
rxn05030: di-trans,poly-cis-decaprenyl-diphosphate:isopentenyl-diphosphate | Isopentenyldiphosphate + all trans Decaprenyl diphosphate -> PPi + Bactoprenyl diphosphate | cytosol | 2.5.1.31 | - | -
rxn08958: murein polymerizing transglycosylase 2 (three linked units) | Undecaprenyl-diphospho-N-acetylmuramoyl--N-acetylglucosamine-L-ala-D-glu-meso-2-6-diaminopimeloyl-D-ala-D-ala + two linked disacharide pentapeptide murein units (uncrosslinked, middle of chain) <-> Bactoprenyl diphosphate + three linked disacharide pentapeptide murein units (uncrosslinked, middle of chain) | cytosol | - | - | -
rxn08889: murein crosslinking transpeptidase 1A:(A2pm->D-ala) (periplasm) | three linked disacharide pentapeptide murein units (uncrosslinked, middle of chain) <-> 2 D-Alanine + three disacharide linked murein units (pentapeptide crosslinked tetrapeptide (A2pm->D-ala) tetrapeptide corsslinked tetrapeptide (A2pm->D-ala)) (middle of chain) | cytosol | - | - | -
rxn08890: murein D,D-carboxypeptidase (murein5px4p) (periplasm) | H2O + two disacharide linked murein units, pentapeptide crosslinked tetrapeptide (A2pm->D-ala) (middle of chain) <-> D-Alanine + two disacharide linked murein units, tetrapeptide corsslinked tetrapeptide (A2pm->D-ala) (middle of chain) | cytosol | 3.4.16.4 | - | -
rxn08891: murein D,D-carboxypeptidase (murein5px4px4p) (periplasm) | H2O + three disacharide linked murein units (pentapeptide crosslinked tetrapeptide (A2pm->D-ala) tetrapeptide corsslinked tetrapeptide (A2pm->D-ala)) (middle of chain) <-> D-Alanine + three disacharide linked murein units (tetrapeptide crosslinked tetrapeptide (A2pm->D-ala) & tetrapeptide corsslinked tetrapeptide (A2pm->D-ala)) (middle of chain) | cytosol | 3.4.16.4 | - | -
rxn08892: murein D,D-carboxypeptidase (murein5p5p) (periplasm) | H2O + two linked disacharide pentapeptide murein units (uncrosslinked, middle of chain) <-> D-Alanine + two linked disacharide pentapeptide and tetrapeptide murein units (uncrosslinked, middle of chain) | cytosol | 3.4.16.4 | - | -
rxn08893: murein D,D-carboxypeptidase (murein5p4p) (periplasm) | H2O + two linked disacharide pentapeptide and tetrapeptide murein units (uncrosslinked, middle of chain) <-> D-Alanine + two linked disacharide tetrapeptide murein units (uncrosslinked, middle of chain) | cytosol | 3.4.16.4 | - | -
rxn08894: murein D,D-carboxypeptidase (murein5p3p) (periplasm) | H2O + two linked disacharide pentapeptide and tripeptide murein units (uncrosslinked, middle of chain) <-> D-Alanine + two linked disacharide tetrapeptide and tripeptide murein units (uncrosslinked, middle of chain) | cytosol | 3.4.16.4 | - | -
rxn08929: murein L,D-carboxypeptidase (murein4p3p) (periplasm) | H2O + two linked disacharide tetrapeptide and tripeptide murein units (uncrosslinked, middle of chain) <-> D-Alanine + two linked disacharide tripeptide murein units (uncrosslinked, middle of chain) | cytosol | 3.4.17.13 | - | -
rxn08897: murein D,D-endopeptidase (murein5px4p) (periplasm) | H2O + two disacharide linked murein units, pentapeptide crosslinked tetrapeptide (A2pm->D-ala) (middle of chain) <-> two linked disacharide pentapeptide and tetrapeptide murein units (uncrosslinked, middle of chain) | cytosol | - | - | -
rxn05085: D-glucitol:NADP+ oxidoreductase | NADPH + H+ + L-Sorbose -> NADP + Sorbitol | cytosol | 1.1.1.289 | - | -
rxn05762: Chloride:hydrogen-peroxide oxidoreductase | H2O2 + 2 Cl- + 2 RH <-> 2 H2O + 2 RCl | cytosol | 1.11.1.10 | - | -
rxn13963: chloride:hydrogen-peroxide oxidoreductase | H2O2 + Cl- + RH <-> 2 H2O + RCl | cytosol | 1.11.1.10 | - | -
rxn05778 | NADH + NH3 + 2-Oxo acid -> H2O + NAD + alpha-Amino acid | cytosol | 1.4.1.1, 1.4.1.2, 1.4.1.3, 1.4.1.4, 1.4.1.5, 1.4.1.7, 1.4.1.8, 1.4.1.9, 1.4.1.10, 1.4.1.12, 1.4.1.15, 1.4.1.19, 1.4.1.20 | - | -
rxn05779 | NADPH + NH3 + 2-Oxo acid -> H2O + NADP + alpha-Amino acid | cytosol | 1.4.1.1, 1.4.1.2, 1.4.1.3, 1.4.1.4, 1.4.1.5, 1.4.1.7, 1.4.1.8, 1.4.1.9, 1.4.1.10, 1.4.1.12, 1.4.1.15, 1.4.1.19, 1.4.1.20 | - | -
rxn05872: Secondary_alcohol:NAD+ oxidoreductase | NADH + H+ + Ketone -> NAD + Secondary alcohol | cytosol | 1.1.1.1 | - | -
rxn05962: 2-Lysophosphatidylcholine acylhydrolase | 2 H2O + Lecithin -> 2 Carboxylic acid + 2 H+ + Glycerophosphocholine | cytosol | 3.1.1.5 | - | -
rxn06108: NADH:ubiquinone oxidoreductase | NADH + H+ + Q -> NAD + QH2 | cytosol | 1.6.5.3 | - | -
rxn06285 | S-Adenosyl-L-methionine + DNA adenine -> S-Adenosyl-homocysteine + H+ + DNA 6-methylaminopurine | cytosol | 2.1.1.72 | - | -
rxn06298: tRNA-uridine uracilmutase | tRNA uridine -> tRNA pseudouridine | cytosol | 5.4.99.12 | - | -
rxn06328: alpha-L-fucoside fucohydrolase | H2O + alpha-L-Fucoside -> Alcohol + L-Fucose | cytosol | 3.2.1.51 | - | -
rxn06624: Aminoacyl-tRNA aminoacylhydrolase | H2O + N-Substituted aminoacyl-tRNA -> H+ + tRNA + N-Substituted amino acid | cytosol | 3.1.1.29 | - | -
rxn06672: biotin-carboxyl-carrier-protein:carbon-dioxide ligase (ADP-forming) | ATP + H2CO3 + Holo-[carboxylase] <-> ADP + Phosphate + H+ + Carboxybiotin-carboxyl-carrier protein | cytosol | 6.3.4.14 | - | -
rxn06701: Digalactosyl-diacylglycerol galactohydrolase | H2O + DGDG -> Galactose + MGDG | cytosol | 3.2.1.22 | - | -
rxn06751: D-Galactosyl-N-acetyl-D-galactosaminyl-(N-acetylneuraminyl)-D- | H2O + GM1 -> Galactose + GM2 | cytosol | 3.2.1.23 | - | -
rxn06768: Formate acetyltransferase-glycine | S-Adenosyl-L-methionine + Dihydroflavodoxin + [Formate C-acetyltransferase]-glycine <-> L-Methionine + 5'-Deoxyadenosine + Flavodoxin semiquinone + [Formate C-acetyltransferase]-glycin-2-yl radical | cytosol | 1.97.1.4 | - | -
rxn07437: L-methionine:thioredoxin-disulfide S-oxidoreductase | H2O + L-Methionine + trdox <-> trdrd + L-Methionine (S)-S-oxide | cytosol | 1.8.4.11, 1.8.4.13 | - | -
rxn05733: cysteine synthase (Thiosulfate) | H2S2O3 + O-Acetyl-L-serine + trdrd -> Acetate + Sulfite + L-Cysteine + trdox | cytosol | 4.2.99.8, 2.5.1.47, 2.5.1.49 | - | -
rxn09631: thiazole phosphate synthesis (xylulose 5-phosphate), yeast-specific | Glycine + H+ + L-Cysteine + D-Xylulose5-phosphate + O-Acetyl-L-homoserine -> 3 H2O + CO2 + NH3 + Pyruvate + Acetate + GABA + 4-Methyl-5--2-phosphoethyl-thiazole | cytosol | - | - | -
rxn06595: peptide-L-methionine:thioredoxin-disulfide S-oxidoreductase | H2O + trdox + Peptide-L-methionine <-> trdrd + Peptide-L-methionine (S)-S-oxide | cytosol | 1.8.4.11 | - | -
rxn06641: 2'-Deoxyribonucleoside diphosphate:oxidized-thioredoxin | trdrd + Ribonucleoside diphosphate -> H2O + 2'-Deoxyribonucleoside diphosphate + trdox | cytosol | 1.17.4.1 | - | -
rxn07438: peptide-methionine:thioredoxin-disulfide S-oxidoreductase | H2O + trdox + Peptide-L-methionine <-> trdrd + Peptide-L-methionine (R)-S-oxide | cytosol | 1.8.4.12 | - | -
rxn06648: 2'-Deoxyribonucleoside triphosphate:oxydized-thioredoxin | Ribonucleoside triphosphate + trdrd -> H2O + 2'-Deoxyribonucleoside triphosphate + trdox | cytosol | 1.17.4.2 | - | -
rxn06889 | cis-3-Chloro-2-propene-1-ol -> 2 H+ + cis-3-Chloroallyl aldehyde | cytosol | 1.1.1.1 | - | -
rxn06958: rubredoxin:superoxide oxidoreductase | 2 H+ + O2- + Reduced rubredoxin <-> H2O2 + Oxidized rubredoxin | cytosol | 1.15.1.2 | - | -
rxn07056 | H2O + Amide -> NH3 + Carboxylic acid | cytosol | 3.5.1.1, 3.5.1.2, 3.5.1.3, 3.5.1.4, 3.5.1.5, 3.5.1.6, 3.5.1.12, 3.5.1.19, 3.5.1.20, 3.5.1.29, 3.5.1.30, 3.5.1.35, 3.5.1.38, 3.5.1.42, 3.5.1.43, 3.5.1.44 | - | -
rxn07846 | 2 GTP <-> 2 PPi + cdiGMP | cytosol | 4.6.1.- | - | -
rxn07987: 3-oxoacyl-[acyl-carrier-protein] reductase (n-C12:1) | NADPH + H+ + 3-oxo-cis-dodec-5-enoyl-[acyl-carrier protein] -> NADP + (R)-3-hydroxy-cis-dodec-5-enoyl-[acyl-carrier protein] | cytosol | 1.1.1.100 | - | -
rxn07989: 3-oxoacyl-[acyl-carrier-protein] reductase (n-C14:1) | NADPH + H+ + 3-oxo-cis-myristol-7-eoyl-[acyl-carrier protein] -> NADP + (R)-3-hydroxy-cis-myristol-7-eoyl-[acyl-carrier protein] | cytosol | 1.1.1.100 | - | -
rxn07991: 3-oxoacyl-[acyl-carrier-protein] reductase (n-C16:1) | NADPH + H+ + 3-oxo-cis-palm-9-eoyl-[acyl-carrier protein] -> NADP + (R)-3-hydroxy-cis-palm-9-eoyl-[acyl-carrier protein] | cytosol | 1.1.1.100 | - | -
rxn07992: 3-oxoacyl-[acyl-carrier-protein] reductase (n-C18:0) | NADPH + H+ + 3-Oxooctadecanoyl-[acyl-carrier protein] -> NADP + R-3-Hydroxyoctadecanoyl-acyl-carrierprotein- | cytosol | 1.1.1.100 | - | -
rxn07993: 3-oxoacyl-[acyl-carrier-protein] reductase (n-C18:1) | NADPH + H+ + 3-oxo-cis-vacc-11-enoyl-[acyl-carrier protein] -> NADP + (R)-3-hydroxy-cis-vacc-11-enoyl-[acyl-carrier protein] | cytosol | 1.1.1.100 | - | -
rxn07994: 3-oxoacyl-[acyl-carrier-protein] reductase (n-C4:0) | NADPH + H+ + Acetoacetyl-ACP -> NADP + (R)-3-Hydroxyacyl-[acyl-carrier protein] | cytosol | 1.1.1.100 | - | -
rxn08025: Arbutin 6-phosphate glucohydrolase | H2O + Arbutin-6P -> D-glucose-6-phosphate + Quinol | cytosol | 3.2.1.86 | - | -
rxn08083: 1-tetradecanoyl-sn-glycerol 3-phosphate O-acyltransferase (n-C12:0) | Dodecanoyl-ACP + 1-dodecanoyl-sn-glycerol 3-phosphate -> ACP + 1,2-didodecanoyl-sn-glycerol 3-phosphate | cytosol | 2.3.1.51 | - | -
rxn08085: 1-tetradec-7-enoyl-sn-glycerol 3-phosphate O-acyltransferase (n-C14:1) | Tetradecenoyl-ACP + 1-tetradec-7-enoyl-sn-glycerol 3-phosphate <-> ACP + 1,2-ditetradec-7-enoyl-sn-glycerol 3-phosphate | cytosol | 2.3.1.51 | - | -